AGORA2 Streptococcus pneumoniae SP11 BS70: Alanine and aspartate metabolism
Organism: Streptococcus pneumoniae SP11 BS70
9 reactions and 14 genes.

1. L-alanine dehydrogenase, EC 1.4.1.1
   L-alanine + Water + Nicotinamide adenine dinucleotide => proton + Nicotinamide adenine dinucleotide - reduced + Ammonium + Pyruvate  (cytosol)
   Genes: 406559.5.1853.peg or 406559.5.1854.peg or 406559.5.1855.peg

2. Alanine Racemase, EC 5.1.1.1
   L-alanine <=> D-alanine  (cytosol)
   Genes: 406559.5.1143.peg or 406559.5.2277.peg

3. D-alanine--D-alanine ligase (EC 6.3.2.4)
   2 D-alanine + ATP => ADP + D-Alanyl-D-alanine + proton + hydrogenphosphate  (cytosol)

4. Argininosuccinate Lyase, EC 4.3.2.1
   N(omega)-(L-Arginino)succinate <=> L-arginine + Fumarate  (cytosol)
   Genes: 406559.5.104_26.peg or 406559.5.48_25.peg

5. Argininosuccinate Synthase, EC 6.3.4.5
   L-aspartate + ATP + L-citrulline => AMP + N(omega)-(L-Arginino)succinate + proton + Diphosphate  (cytosol)
   Genes: 406559.5.103_23.peg

6. Asparagine Synthase (Glutamine-Hydrolysing), EC 6.3.5.4
   L-aspartate + ATP + L-glutamine + Water => AMP + L-asparagine + L-glutamate + proton + Diphosphate  (cytosol)
   Genes: 406559.5.141_11.peg or 406559.5.142_11.peg or 406559.5.145_11.peg

7. L-Asparagine Amidohydrolase / Cyanoamino Acid Metabolism / Nitrogen Metabolism Ec:3.5.1.1 Ec:3.5.1.38
   L-asparagine + Water => L-aspartate + Ammonium  (cytosol)
   Genes: 406559.5.1772_15.peg

8. asparagine synthetase, EC 6.3.1.1
   L-aspartate + ATP + Ammonium => AMP + L-asparagine + proton + Diphosphate  (cytosol)
   Genes: 406559.5.1743.peg

9. Aspartate Transaminase, EC 2.6.1.1
   2-Oxoglutarate + L-aspartate <=> L-glutamate + Oxaloacetate  (cytosol)
   Genes: 406559.5.836.peg

Genes: 406559.5.1853.peg, 406559.5.1854.peg, 406559.5.1855.peg, 406559.5.1143.peg, 406559.5.2277.peg, 406559.5.104_26.peg, 406559.5.48_25.peg, 406559.5.103_23.peg, 406559.5.141_11.peg, 406559.5.142_11.peg, 406559.5.145_11.peg, 406559.5.1743.peg, 406559.5.836.peg, 406559.5.1772_15.peg